One subsystem of simplified_wt_putida (SBGlab/PET2PHA), a genome-scale metabolic model of Pseudomonas putida KT2440: 3 reactions and 3 genes.
The model file names no subsystems; reactions are grouped by the subsystem or pathway that their identifiers have in BiGG, VMH, KEGG or MetaCyc, so a group may be only a fragment of its pathway.

reaction | equation | compartment | EC | gene rule | PMID
cobalamin biosynthesis | H2O + O2 + Reduced_FMN => Urea + 5 6 Dimethylbenzimidazole + 1 2 Dioxopropanoic acid + D Erythrose 4 phosphate | cytosol | - | PP_1674 | -
hydrogenobyrinic acid a c diamide synthase glutamine hydrolysing | 2 ATP + H2O + 2 L_Glutamine + Hydrogenobyrinate => 2 ADP + 2 H + Diphosphate + 2 L_Glutamate + Hydrogenobyrinate a c diamide | cytosol | - | PP_1673 | -
cobaltochelatase | ATP + H2O + Co2 + Hydrogenobyrinate a c diamide => ADP + 2 H + Phosphate + Cob II yrinate a c diamide | cytosol | 6.6.1.2 | PP_3507 | -

Subsystem: Cofactor and Prosthetic Group Biosynthesis, Porphyrin and Chlorophyll Metabolism